Path2Models BMID000000142247: Glyoxylate and dicarboxylate metabolism
Organism: Phaeobacter gallaeciensis (strain 2.10)
34 reactions and 50 genes.
The model assigns no subsystems; reactions are grouped by the KEGG pathway of their KEGG reaction, so a group may be only a fragment of its pathway. Arrows are two-way because the pipeline did not curate directions.

- H2O + cis-aconitate(3-) <-> isocitrate(3-) in the intracellular. isocitrate hydro-lyase (cis-aconitate-forming) (EC 4.2.1.3), encoded by PGA2_c17920.
- H2O + cis-aconitate(3-) <-> citrate in the intracellular. citrate hydro-lyase (cis-aconitate-forming) (EC 4.2.1.3, 4.2.1.4), encoded by PGA2_c17920.
- H2O + acetyl-CoA(4-) + oxaloacetate <-> H(+) + CoA + citrate in the intracellular. acetyl-CoA:oxaloacetate C-acetyltransferase (thioester-hydrolysing) (EC 2.3.3.1, 2.3.3.3, 4.1.3.7), encoded by PGA2_c16800 or PGA2_c26800.
- CoA + acetoacetyl-CoA(4-) <-> 2 acetyl-CoA(4-) in the intracellular. Acetyl-CoA:acetyl-CoA C-acetyltransferase (EC 2.3.1.16, 2.3.1.9), encoded by PGA2_c02990 or PGA2_c03670 or PGA2_c12030 or PGA2_c31450 or PGA2_c32560.
- H2O + acetyl-CoA(4-) + glyoxylate <-> H(+) + CoA + (S)-malate in the intracellular. acetyl-CoA:glyoxylate C-acetyltransferase (thioester-hydrolysing, carboxymethyl-forming) (EC 2.3.3.9, 4.1.3.2), encoded by PGA2_c09780.
- H(+) + NADH(2-) + oxaloacetate <-> NAD(+) + (S)-malate in the intracellular. (S)-malate:NAD+ oxidoreductase (EC 1.1.1.299, 1.1.1.37, 1.1.1.38), encoded by PGA2_c03210.
- H(+) + NADH(2-) + 3-hydroxypyruvate <-> D-glycerate + NAD(+) in the intracellular. D-Glycerate:NAD+ 2-oxidoreductase (EC 1.1.1.26, 1.1.1.29, 1.1.1.79, 1.1.1.81), encoded by PGA2_c01320 or PGA2_c24600.
- H(+) + 3-hydroxypyruvate + NADPH <-> D-glycerate + NADP(+) in the intracellular. D-Glycerate:NADP+ 2-oxidoreductase (EC 1.1.1.79, 1.1.1.81, 1.1.1.92), encoded by PGA2_c01320 or PGA2_c24600.
- H(+) + NADPH + glyoxylate <-> glycolate + NADP(+) in the intracellular. glycolate:NADP+ oxidoreductase (EC 1.1.1.26, 1.1.1.79), encoded by PGA2_c24600 or PGA2_c27610 or PGA2_c27620.
- hydrogen peroxide + glyoxylate <-> glycolate + dioxygen in the intracellular. Glycolate:oxygen 2-oxidoreductase (EC 1.1.3.-, 1.1.3.15), encoded by PGA2_c27610 or PGA2_c27620 or PGA2_c24600.
- H2O + 2-phosphonatoglycolate(3-) <-> glycolate + phosphate in the intracellular. 2-Phosphoglycolate phosphohydrolase (EC 3.1.3.18), encoded by PGA2_c08300 or PGA2_c10110 or PGA2_c28920.
- H(+) + NADH(2-) + glyoxylate <-> glycolate + NAD(+) in the intracellular. Glycolate:NAD+ oxidoreductase (EC 1.1.1.26, 1.1.1.29, 1.1.1.79), encoded by PGA2_c24600 or PGA2_c27610 or PGA2_c27620.
- AH2 + glyoxylate <-> glycolate + an oxidized electron acceptor in the intracellular. glycolate:acceptor 2-oxidoreductase (EC 1.1.99.14), encoded by PGA2_c24600 or PGA2_c27610 or PGA2_c27620.
- AH2 + mesaconyl-C1-CoA <-> methylsuccinyl-CoA + an oxidized electron acceptor in the intracellular. methylsuccinyl-CoA:acceptor 2,3-oxidoreductase, encoded by PGA2_c29780.
- (S)-ethylmalonyl-CoA <-> methylsuccinyl-CoA in the intracellular. (2R)-ethylmalonyl-CoA CoA-carbonylmutase, encoded by PGA2_c03390.
- formate + NAD(+) <-> NADH(2-) + CO(2) in the intracellular. Formate:NAD+ oxidoreductase (EC 1.2.1.2), encoded by PGA2_c23850 or PGA2_c25640 or PGA2_c25650 or PGA2_c25660.
- CO(2) + crotonoyl-CoA(4-) + NADPH <-> (2S)-ethylmalonyl-CoA + NADP(+) in the intracellular. ethylmalonyl-CoA:NADP+ oxidoreductase (decarboxylating) (EC 1.3.1.85), encoded by PGA2_c03420.
- (2S)-ethylmalonyl-CoA <-> (S)-ethylmalonyl-CoA in the intracellular. (2S)-ethylmalonyl-CoA epimerase (EC 5.1.99.1), encoded by PGA2_c22500.
- H(+) + acetoacetyl-CoA(4-) + NADPH <-> (R)-3-hydroxybutanoyl-CoA(4-) + NADP(+) in the intracellular. (R)-3-Hydroxybutanoyl-CoA:NADP+ oxidoreductase (EC 1.1.1.36), encoded by PGA2_c02980.
- H2O + crotonoyl-CoA(4-) <-> (R)-3-hydroxybutanoyl-CoA(4-) in the intracellular. (3R)-3-Hydroxybutanoyl-CoA hydro-lyase (EC 1.1.1.36, 4.2.1.55), encoded by PGA2_c34680.
- glycine + (6S)-5,6,7,8-tetrahydrofolate + NAD(+) <-> NADH(2-) + CO(2) + NH4(+) + (6R)-5,10-methylenetetrahydrofolate in the intracellular. glycine synthase (EC 1.4.4.2, 1.8.1.4, 2.1.2.10), encoded by PGA2_95p390 or PGA2_c05120 or PGA2_95p380.
- (6R)-5,10-methylenetetrahydrofolate + H2O + glycine <-> L-serine + (6S)-5,6,7,8-tetrahydrofolate in the intracellular. 5,10-Methylenetetrahydrofolate:glycine hydroxymethyltransferase (EC 2.1.2.1), encoded by PGA2_c11870 or PGA2_c22590 or PGA2_95p380.
- L-serine + glyoxylate <-> glycine + 3-hydroxypyruvate in the intracellular. L-Serine:glyoxylate aminotransferase (EC 2.6.1.45), encoded by PGA2_c21960 or PGA2_c11870 or PGA2_c22590.
- 2-oxoglutarate + glycine <-> glyoxylate + L-glutamate in the intracellular. Glycine:2-oxoglutarate aminotransferase (EC 2.6.1.4, 2.6.1.44), encoded by PGA2_c21960.
- H(+) + L-glutamine zwitterion + ADP + phosphate <-> NH4(+) + ATP + L-glutamate in the intracellular. L-Glutamate:ammonia ligase (ADP-forming) (EC 6.3.1.2), encoded by PGA2_c05110 or PGA2_c11350 or PGA2_c11370 or PGA2_c17810 or PGA2_c21290 or PGA2_c25200 or PGA2_c28550 or PGA2_c09440.
- pyruvate + glyoxylate <-> 4-hydroxy-2-oxoglutarate(2-) in the intracellular. 4-hydroxy-2-oxoglutarate glyoxylate-lyase (pyruvate-forming) (EC 4.1.1.3, 4.1.2.14, 4.1.3.16), encoded by PGA2_c26010.
- 3-hydroxypyruvate <-> 2-hydroxy-3-oxopropanoate in the intracellular. hydroxypyruvate aldose-ketose-isomerase (EC 5.3.1.22), encoded by PGA2_c00900.
- H(+) + NADH(2-) + 2-hydroxy-3-oxosuccinate(2-) <-> (2R,3S)-tartrate + NAD(+) in the intracellular. meso-tartrate:NAD+ oxidoreductase (EC 1.1.1.93, 1.3.1.7), encoded by PGA2_c00110.
- H(+) + NADH(2-) + 2-hydroxy-3-oxosuccinate(2-) <-> NAD(+) + L-tartrate in the intracellular. R06180 (EC 1.1.1.93), encoded by PGA2_c00110.
- 2 H2O + dioxygen <-> 2 hydrogen peroxide in the intracellular. hydrogen-peroxide:hydrogen-peroxide oxidoreductase (EC 1.11.1.21, 1.11.1.6), encoded by PGA2_c23420 or PGA2_c23440.
- succinyl-CoA(5-) <-> (R)-methylmalonyl-CoA(5-) in the intracellular. (R)-Methylmalonyl-CoA CoA-carbonylmutase (EC 5.4.99.2), encoded by PGA2_c20460.
- (R)-methylmalonyl-CoA(5-) <-> (S)-methylmalonyl-CoA(5-) in the intracellular. Methylmalonyl-CoA epimerase (EC 5.1.99.1), encoded by PGA2_c22500.
- H(+) + (S)-methylmalonyl-CoA(5-) + ADP + phosphate <-> ATP + bicarbonate + propionyl-CoA(4-) in the intracellular. Propanoyl-CoA:carbon-dioxide ligase (ADP-forming) (EC 6.4.1.3), encoded by PGA2_c20490 or PGA2_c20530.
- H2O + mesaconyl-C1-CoA <-> (2R,3S)-β-methylmalyl-CoA in the intracellular. R05076, encoded by PGA2_c03270.